new_model_v2 (LewisLabUCSD/celegans_reconciliation): Thiamine metabolism
Organism: an organism or community that the file does not name
3 reactions and 2 genes.

reaction | equation | compartment | EC | gene rule | PMID
RC00619: ATP:thiamine diphosphotransferase | ATP + Thiamin → H+ + AMP + Thiamine diphosphate | cytosol | - | ZK637.9 | -
DMN0017: thiamine pyrophosphate demand (cytosolic) | Thiamine diphosphate → | cytosol | - | NA | -
DMN0018: thiamine pyrophosphate demand (mitochondrial) | Thiamine diphosphate → | mitochondrion | - | NA | -

Genes: ZK637.9, NA